One subsystem of Gut microbiome atlas model msp_0772, a genome-scale metabolic model of Clostridiales bacterium 1 7 47FAA  & VE202-28 (metagenomic species pangenome msp_0772): 7 reactions.
The model file names no subsystems; reactions are grouped by the subsystem or pathway that their identifiers have in BiGG, VMH, KEGG or MetaCyc, so a group may be only a fragment of its pathway.

1. Carbonic acid hydro-lyase, EC 4.2.1.1
   H+ + H2CO3 ⇌ H2O + CO2  (cytosol)

2. Ammonia:(acceptor) oxidoreductase, EC 1.7.1.10, 1.7.99.1
   NADH + 2 H+ + Hydroxylamine → H2O + NAD + NH3  (cytosol)

3. ATP:carbamate phosphotransferase, EC 2.7.2.2
   ADP + Carbamoylphosphate → ATP + H+ + Carbamate  (cytosol)

4. Nitrite:ferredoxin oxidoreductase, EC 1.7.7.2
   2 H+ + Nitrate + 2 Reducedferredoxin → H2O + Nitrite + 2 Oxidizedferredoxin  (cytosol)

5. reduced ferredoxin:dinitrogen oxidoreductase (ATP-hydrolysing), EC 1.18.6.1
   16 H2O + 16 ATP + N2 + 8 Reducedferredoxin ⇌ 16 ADP + 16 Phosphate + 2 NH3 + 6 H+ + 8 Oxidizedferredoxin + H2  (cytosol)

6. ammonium-hydroxide:NADP+ oxidoreductase, EC 1.7.1.4
   H2O + 3 NAD + NH4OH → 3 NADH + 3 H+ + Nitrite  (cytosol)

7. ethylnitronate:oxygen 2-oxidoreductase (nitrite-forming), EC 1.13.12.16
   O2 + FMNH2 + Ethylnitronate → H2O + FMN + Acetaldehyde + Nitrite  (cytosol)

Subsystem: Nitrogen metabolism